1_BLASTP (AuReMe/MeneVal): pyruvate fermentation to hexanol (engineered)
Organism: an organism or community that the file does not name
3 reactions and 9 genes.
The model file names no subsystems; reactions are grouped by the subsystem or pathway that their identifiers have in BiGG, VMH, KEGG or MetaCyc, so a group may be only a fragment of its pathway.

- butanoyl-CoA + acetyl-CoA <-> coenzyme A + 3-oxohexanoyl-CoA in the cytosol. Probable acetyl-CoA acetyltransferase, encoded by (c3441) or (c2767) or (c4792) or (c2887).
- NAD+ + (S)-3-hydroxyhexanoyl-CoA <-> 3-oxohexanoyl-CoA + NADH + H+ in the cytosol. (S)-Hydroxyhexanoyl-CoA:NAD+ oxidoreductase, encoded by (c2886) or (c4793) or (c2467).
- H2O + (2E)-hexenoyl-CoA -> (S)-3-hydroxyhexanoyl-CoA in the cytosol. Putative crotonase, encoded by (c5301) or (c5023) or (c4793) or (c2886).